AGORA 1.03 Bacillus nealsonii AAU1: Selenoamino acid metabolism
Organism: Bacillus nealsonii AAU1
3 reactions and 4 genes.

1. Se-Adenosylselenohomocysteine Hydrolase (SEAHCYSHYD), EC 3.3.1.1
   H2O + Se-Adenosylselenohomocysteine => Adenosine + Selenohomocysteine  (cytosol)
   Genes: g.31084.CDS.4731 or g.31084.CDS.2998

2. Selanocystathionine Beta-Synthase (SELCYSTS), EC 4.2.1.22
   Selenohomocysteine + L-serine => H2O + Selenocystathionine  (cytosol)
   Genes: g.31084.CDS.2503

3. Selenophosphate Synthase (SELNPS), EC 2.7.9.3
   ATP + H2O + Selenide => AMP + phosphate + Selenophosphate  (cytosol)
   Genes: g.31084.CDS.2428

Genes: g.31084.CDS.4731, g.31084.CDS.2998, g.31084.CDS.2503, g.31084.CDS.2428